Alanine, aspartate and glutamate metabolism - Streptococcus pyogenes M1 476 (serotype M1)
KEGG pathway spym00250
Organism: Streptococcus pyogenes M1 476 (serotype M1) (Prokaryotes > Bacteria > Bacilli > Streptococcus)
Genes are placed on KEGG's reference pathway by orthology. The organism may not use every step.
Only part of this genome's gene assignments is listed here.
Class: Metabolism > Amino acid metabolism

Reactions:
  Succinate semialdehyde => Succinate. Succinate semialdehyde + NAD+ + H2O <=> Succinate + NADH + H+ (R00713, EC 1.2.1.16). Catalysed by succinate-semialdehyde dehydrogenase / glutarate-semialdehyde dehydrogenase: gabD (M1GAS476_0850).
  Succinate semialdehyde => Succinate. Succinate semialdehyde + NADP+ + H2O <=> Succinate + NADPH + H+ (R00714, EC 1.2.1.16, 1.2.1.79). Catalysed by succinate-semialdehyde dehydrogenase / glutarate-semialdehyde dehydrogenase: gabD.
  L-Glutamate => L-Glutamine. ATP + L-Glutamate + Ammonia <=> ADP + Orthophosphate + L-Glutamine (R00253, EC 6.3.1.2). Catalysed by glutamine synthetase: glnA (M1GAS476_1675).
  L-Glutamine => Ammonia + L-Glutamate. L-Glutamine + H2O <=> L-Glutamate + Ammonia (R00256, EC 6.3.5.5). Catalysed by carbamoyl-phosphate synthase large subunit: carB (M1GAS476_0702); carbamoyl-phosphate synthase small subunit: carA (M1GAS476_0701).
  L-Glutamine => Carbamoyl phosphate. 2 ATP + L-Glutamine + HCO3- + H2O <=> 2 ADP + Orthophosphate + L-Glutamate + Carbamoyl phosphate (R00575, EC 6.3.5.5). Catalysed by carbamoyl-phosphate synthase large subunit: carB; carbamoyl-phosphate synthase small subunit: carA.
  L-Glutamine => D-Glucosamine 6-phosphate. L-Glutamine + D-Fructose 6-phosphate <=> L-Glutamate + D-Glucosamine 6-phosphate (R00768, EC 2.6.1.16). Catalysed by glutamine---fructose-6-phosphate transaminase (isomerizing): glmS (M1GAS476_1041).
  L-Glutamine => 5-Phosphoribosylamine. 5-Phosphoribosylamine + Diphosphate + L-Glutamate <=> L-Glutamine + 5-Phospho-alpha-D-ribose 1-diphosphate + H2O (R01072, EC 2.4.2.14). Catalysed by amidophosphoribosyltransferase: purF (M1GAS476_0045).
  L-Alanine <=> Pyruvate. L-Alanine + 2-Oxoglutarate <=> Pyruvate + L-Glutamate (R00258, EC 2.6.1.2). Catalysed by alanine-synthesizing transaminase: M1GAS476_1591.
  L-Aspartate => L-Asparagine. ATP + L-Aspartate + Ammonia <=> AMP + Diphosphate + L-Asparagine (R00483, EC 6.3.1.1). Catalysed by aspartate--ammonia ligase: asnA (M1GAS476_1333).
  L-Asparagine => L-Aspartate. L-Asparagine + H2O <=> L-Aspartate + Ammonia (R00485, EC 3.5.1.1). Catalysed by L-asparaginase: asnB (M1GAS476_1594).
  L-Asparagine => 2-Oxosuccinamate. L-Asparagine + 2-Oxo acid <=> 2-Oxosuccinamate + L-Amino acid (R01346, EC 2.6.1.14). Catalysed by asparagine---oxo-acid transaminase: aspC (M1GAS476_0591).
  L-Aspartate => N6-(1,2-Dicarboxyethyl)-AMP. GTP + IMP + L-Aspartate <=> GDP + Orthophosphate + N6-(1,2-Dicarboxyethyl)-AMP (R01135, EC 6.3.4.4). Catalysed by adenylosuccinate synthase: purA (M1GAS476_0175).
  N6-(1,2-Dicarboxyethyl)-AMP => Fumarate. N6-(1,2-Dicarboxyethyl)-AMP <=> Fumarate + AMP (R01083, EC 4.3.2.2). Catalysed by adenylosuccinate lyase: purB (M1GAS476_0056).
  L-Aspartate => N-Carbamoyl-L-aspartate. Carbamoyl phosphate + L-Aspartate <=> Orthophosphate + N-Carbamoyl-L-aspartate (R01397, EC 2.1.3.2). Catalysed by aspartate carbamoyltransferase catalytic subunit: pyrB (M1GAS476_0700).
